Lipopolysaccharide biosynthesis in Methanotorris igneus (strain DSM 5666 / JCM 11834 / Kol 5)
Subsystem of Path2Models BMID000000141966, a genome-scale metabolic model of Methanotorris igneus (strain DSM 5666 / JCM 11834 / Kol 5). It holds 3 reactions and 4 genes.
The model assigns no subsystems; reactions are grouped by the KEGG pathway of their KEGG reaction, so a group may be only a fragment of its pathway. Arrows are two-way because the pipeline did not curate directions.

- ADP-D-glycero-D-manno-heptose(2-) <=> ADP-L-glycero-beta-D-manno-heptose in the intracellular. ADP-D-glycero-D-manno-heptose 6-epimerase (EC 5.1.3.20), encoded by rfaD [Metig_1519] or MetaCyc_GIW6_1559_MONOMER.
- D-glycero-beta-D-manno-heptose 1,7-bisphosphate + H2O <=> D-glycero-beta-D-manno-heptose 1-phosphate + phosphate in the intracellular. D-glycero-beta-D-manno-heptose 1,7-bisphosphate 7-phosphohydrolase (EC 3.1.3.82), encoded by METIG_RS01220 [Metig_0250].
- sedoheptulose 7-phosphate(2-) <=> D-glycero-beta-D-manno-heptose 7-phosphate in the intracellular. D-glycero-beta-D-manno-heptose-7-phosphate aldose-ketose-isomerase (EC 5.3.1.28), encoded by gmhA [Metig_0254].